A KEGG organism pathway
Organism: Actinomyces gaoshouyii (Prokaryotes > Bacteria > Actinomycetota > Actinomyces)
Derived from the reference map by orthology, which does not show that the pathway is active here.

## Reaction sequence 1
1) Acetyl-[acyl-carrier protein] + Malonyl-[acyl-carrier protein] => Acetoacetyl-[acp]. Acetyl-[acyl-carrier protein] + Malonyl-[acyl-carrier protein] <=> Acetoacetyl-[acp] + CO2 + Acyl-carrier protein (R04355, EC 2.3.1.179, 2.3.1.-). Catalysed by 3-oxoacyl-[acyl-carrier-protein] synthase II: B6G06_03820; fatty acid synthase, bacteria type: B6G06_04410.
2) Acetoacetyl-[acp] => (3R)-3-Hydroxybutanoyl-[acyl-carrier protein]. (3R)-3-Hydroxybutanoyl-[acyl-carrier protein] + NADP+ <=> Acetoacetyl-[acp] + NADPH + H+ (R04533, EC 1.1.1.100, 2.3.1.-). Catalysed by 3-oxoacyl-[acyl-carrier protein] reductase: B6G06_08945; fatty acid synthase, bacteria type: B6G06_04410.
3) (3R)-3-Hydroxybutanoyl-[acyl-carrier protein] => But-2-enoyl-[acyl-carrier protein]. (3R)-3-Hydroxybutanoyl-[acyl-carrier protein] <=> But-2-enoyl-[acyl-carrier protein] + H2O (R04428, EC 2.3.1.-). Catalysed by fatty acid synthase, bacteria type: B6G06_04410.
4) But-2-enoyl-[acyl-carrier protein] => Butyryl-[acp]. Butyryl-[acp] + NAD+ <=> But-2-enoyl-[acyl-carrier protein] + NADH + H+ (R04429, EC 2.3.1.-). Catalysed by fatty acid synthase, bacteria type: B6G06_04410.
5) Butyryl-[acp] + Malonyl-[acyl-carrier protein] => 3-Oxohexanoyl-[acp]. Butyryl-[acp] + Malonyl-[acyl-carrier protein] <=> 3-Oxohexanoyl-[acp] + CO2 + Acyl-carrier protein (R04952, EC 2.3.1.179, 2.3.1.-). Catalysed by 3-oxoacyl-[acyl-carrier-protein] synthase II: B6G06_03820; fatty acid synthase, bacteria type: B6G06_04410.
6) 3-Oxohexanoyl-[acp] => (3R)-3-Hydroxyhexanoyl-[acyl-carrier protein]. (3R)-3-Hydroxyhexanoyl-[acyl-carrier protein] + NADP+ <=> 3-Oxohexanoyl-[acp] + NADPH + H+ (R04953, EC 1.1.1.100, 2.3.1.-). Catalysed by 3-oxoacyl-[acyl-carrier protein] reductase: B6G06_08945; fatty acid synthase, bacteria type: B6G06_04410.
7) (3R)-3-Hydroxyhexanoyl-[acyl-carrier protein] => trans-Hex-2-enoyl-[acp]. (3R)-3-Hydroxyhexanoyl-[acyl-carrier protein] <=> trans-Hex-2-enoyl-[acp] + H2O (R04954, EC 2.3.1.-). Catalysed by fatty acid synthase, bacteria type: B6G06_04410.
8) trans-Hex-2-enoyl-[acp] => Hexanoyl-[acp]. Hexanoyl-[acp] + NAD+ <=> trans-Hex-2-enoyl-[acp] + NADH + H+ (R04955, EC 2.3.1.-). Catalysed by fatty acid synthase, bacteria type: B6G06_04410.
9) Hexanoyl-[acp] + Malonyl-[acyl-carrier protein] => 3-Oxooctanoyl-[acp]. Hexanoyl-[acp] + Malonyl-[acyl-carrier protein] <=> 3-Oxooctanoyl-[acp] + CO2 + Acyl-carrier protein (R04957, EC 2.3.1.179, 2.3.1.-). Catalysed by 3-oxoacyl-[acyl-carrier-protein] synthase II: B6G06_03820; fatty acid synthase, bacteria type: B6G06_04410.
10) 3-Oxooctanoyl-[acp] => (3R)-3-Hydroxyoctanoyl-[acyl-carrier protein]. (3R)-3-Hydroxyoctanoyl-[acyl-carrier protein] + NADP+ <=> 3-Oxooctanoyl-[acp] + NADPH + H+ (R04536, EC 1.1.1.100, 2.3.1.-). Catalysed by 3-oxoacyl-[acyl-carrier protein] reductase: B6G06_08945; fatty acid synthase, bacteria type: B6G06_04410.
11) (3R)-3-Hydroxyoctanoyl-[acyl-carrier protein] => trans-Oct-2-enoyl-[acp]. (3R)-3-Hydroxyoctanoyl-[acyl-carrier protein] <=> trans-Oct-2-enoyl-[acp] + H2O (R04537, EC 2.3.1.-). Catalysed by fatty acid synthase, bacteria type: B6G06_04410.
12) trans-Oct-2-enoyl-[acp] => Octanoyl-[acp]. Octanoyl-[acp] + NAD+ <=> trans-Oct-2-enoyl-[acp] + NADH + H+ (R04958, EC 2.3.1.-). Catalysed by fatty acid synthase, bacteria type: B6G06_04410.
13) Octanoyl-[acp] + Malonyl-[acyl-carrier protein] => 3-Oxodecanoyl-[acp]. Octanoyl-[acp] + Malonyl-[acyl-carrier protein] <=> 3-Oxodecanoyl-[acp] + CO2 + Acyl-carrier protein (R04960, EC 2.3.1.179, 2.3.1.-). Catalysed by 3-oxoacyl-[acyl-carrier-protein] synthase II: B6G06_03820; fatty acid synthase, bacteria type: B6G06_04410.
14) 3-Oxodecanoyl-[acp] => (3R)-3-Hydroxydecanoyl-[acyl-carrier protein]. (3R)-3-Hydroxydecanoyl-[acyl-carrier protein] + NADP+ <=> 3-Oxodecanoyl-[acp] + NADPH (R04534, EC 1.1.1.100, 2.3.1.-). Catalysed by 3-oxoacyl-[acyl-carrier protein] reductase: B6G06_08945; fatty acid synthase, bacteria type: B6G06_04410.
15) (3R)-3-Hydroxydecanoyl-[acyl-carrier protein] => trans-Dec-2-enoyl-[acp]. (3R)-3-Hydroxydecanoyl-[acyl-carrier protein] <=> trans-Dec-2-enoyl-[acp] + H2O (R04535, EC 2.3.1.-). Catalysed by fatty acid synthase, bacteria type: B6G06_04410.
16) trans-Dec-2-enoyl-[acp] => Decanoyl-[acp]. Decanoyl-[acp] + NAD+ <=> trans-Dec-2-enoyl-[acp] + NADH + H+ (R04961, EC 2.3.1.-). Catalysed by fatty acid synthase, bacteria type: B6G06_04410.
17) Decanoyl-[acp] + Malonyl-[acyl-carrier protein] => 3-Oxododecanoyl-[acp]. Decanoyl-[acp] + Malonyl-[acyl-carrier protein] <=> 3-Oxododecanoyl-[acp] + CO2 + Acyl-carrier protein (R04963, EC 2.3.1.179, 2.3.1.-). Catalysed by 3-oxoacyl-[acyl-carrier-protein] synthase II: B6G06_03820; fatty acid synthase, bacteria type: B6G06_04410.
18) 3-Oxododecanoyl-[acp] => (3R)-3-Hydroxydodecanoyl-[acyl-carrier protein]. (3R)-3-Hydroxydodecanoyl-[acyl-carrier protein] + NADP+ <=> 3-Oxododecanoyl-[acp] + NADPH + H+ (R04964, EC 1.1.1.100, 2.3.1.-). Catalysed by 3-oxoacyl-[acyl-carrier protein] reductase: B6G06_08945; fatty acid synthase, bacteria type: B6G06_04410.
19) (3R)-3-Hydroxydodecanoyl-[acyl-carrier protein] => trans-Dodec-2-enoyl-[acp]. (3R)-3-Hydroxydodecanoyl-[acyl-carrier protein] <=> trans-Dodec-2-enoyl-[acp] + H2O (R04965, EC 2.3.1.-). Catalysed by fatty acid synthase, bacteria type: B6G06_04410.
20) trans-Dodec-2-enoyl-[acp] => Dodecanoyl-[acyl-carrier protein]. Dodecanoyl-[acyl-carrier protein] + NAD+ <=> trans-Dodec-2-enoyl-[acp] + NADH + H+ (R04724, EC 2.3.1.-). Catalysed by fatty acid synthase, bacteria type: B6G06_04410.
21) Dodecanoyl-[acyl-carrier protein] + Malonyl-[acyl-carrier protein] => 3-Oxotetradecanoyl-[acp]. Dodecanoyl-[acyl-carrier protein] + Malonyl-[acyl-carrier protein] <=> 3-Oxotetradecanoyl-[acp] + CO2 + Acyl-carrier protein (R04726, EC 2.3.1.179, 2.3.1.-). Catalysed by 3-oxoacyl-[acyl-carrier-protein] synthase II: B6G06_03820; fatty acid synthase, bacteria type: B6G06_04410.
22) 3-Oxotetradecanoyl-[acp] => (3R)-3-Hydroxytetradecanoyl-[acyl-carrier protein]. (3R)-3-Hydroxytetradecanoyl-[acyl-carrier protein] + NADP+ <=> 3-Oxotetradecanoyl-[acp] + NADPH + H+ (R04566, EC 1.1.1.100, 2.3.1.-). Catalysed by 3-oxoacyl-[acyl-carrier protein] reductase: B6G06_08945; fatty acid synthase, bacteria type: B6G06_04410.
23) (3R)-3-Hydroxytetradecanoyl-[acyl-carrier protein] => trans-Tetradec-2-enoyl-[acp]. (3R)-3-Hydroxytetradecanoyl-[acyl-carrier protein] <=> trans-Tetradec-2-enoyl-[acp] + H2O (R04568, EC 2.3.1.-). Catalysed by fatty acid synthase, bacteria type: B6G06_04410.
24) trans-Tetradec-2-enoyl-[acp] => Tetradecanoyl-[acp]. Tetradecanoyl-[acp] + NAD+ <=> trans-Tetradec-2-enoyl-[acp] + NADH + H+ (R04966, EC 2.3.1.-). Catalysed by fatty acid synthase, bacteria type: B6G06_04410.
25) Tetradecanoyl-[acp] + Malonyl-[acyl-carrier protein] => 3-Oxohexadecanoyl-[acp]. Tetradecanoyl-[acp] + Malonyl-[acyl-carrier protein] <=> 3-Oxohexadecanoyl-[acp] + CO2 + Acyl-carrier protein (R04968, EC 2.3.1.179, 2.3.1.-). Catalysed by 3-oxoacyl-[acyl-carrier-protein] synthase II: B6G06_03820; fatty acid synthase, bacteria type: B6G06_04410.
26) 3-Oxohexadecanoyl-[acp] => (3R)-3-Hydroxypalmitoyl-[acyl-carrier protein]. (3R)-3-Hydroxypalmitoyl-[acyl-carrier protein] + NADP+ <=> 3-Oxohexadecanoyl-[acp] + NADPH + H+ (R04543, EC 1.1.1.100, 2.3.1.-). Catalysed by 3-oxoacyl-[acyl-carrier protein] reductase: B6G06_08945; fatty acid synthase, bacteria type: B6G06_04410.
27) (3R)-3-Hydroxypalmitoyl-[acyl-carrier protein] => trans-Hexadec-2-enoyl-[acp]. (3R)-3-Hydroxypalmitoyl-[acyl-carrier protein] <=> trans-Hexadec-2-enoyl-[acp] + H2O (R04544, EC 2.3.1.-). Catalysed by fatty acid synthase, bacteria type: B6G06_04410.
28) trans-Hexadec-2-enoyl-[acp] => Hexadecanoyl-[acp]. Hexadecanoyl-[acp] + NAD+ <=> trans-Hexadec-2-enoyl-[acp] + NADH + H+ (R04969, EC 2.3.1.-). Catalysed by fatty acid synthase, bacteria type: B6G06_04410.

## Reaction sequence 2
1) Acetyl-CoA => Malonyl-CoA. ATP + Acetyl-CoA + HCO3- <=> ADP + Orthophosphate + Malonyl-CoA (R00742, EC 6.4.1.2). Catalysed by acetyl-CoA/propionyl-CoA/long-chain acyl-CoA carboxylase, biotin carboxylase, biotin carboxyl carrier protein: B6G06_04400.
2) Malonyl-CoA => Malonyl-[acyl-carrier protein]. Malonyl-CoA + Acyl-carrier protein <=> CoA + Malonyl-[acyl-carrier protein] (R01626, EC 2.3.1.-). Catalysed by fatty acid synthase, bacteria type: B6G06_04410.
3) From the substrate of step 1: Acetyl-CoA => Acetyl-[acyl-carrier protein]. Acetyl-CoA + Acyl-carrier protein <=> CoA + Acetyl-[acyl-carrier protein] (R01624, EC 2.3.1.-). Catalysed by fatty acid synthase, bacteria type: B6G06_04410.
4) Acetyl-[acyl-carrier protein] + Malonyl-[acyl-carrier protein] => Acetoacetyl-[acp]. Reaction R04355 (B6G06_03820, B6G06_04410), as in step 1 of reaction sequence 1.

## Further reactions
  Hexadecanoic acid => Palmitoyl-CoA. ATP + Hexadecanoic acid + CoA <=> AMP + Palmitoyl-CoA + Diphosphate (R01280, EC 6.2.1.3). Catalysed by long-chain-fatty-acid---CoA ligase: B6G06_02405, B6G06_02410, B6G06_05740.
  Hexadecanoyl-[acp] => 3-Oxostearoyl-[acp]. Hexadecanoyl-[acp] + Malonyl-[acyl-carrier protein] <=> 3-Oxostearoyl-[acp] + Acyl-carrier protein + CO2 (R07762, EC 2.3.1.179, 2.3.1.-). Catalysed by 3-oxoacyl-[acyl-carrier-protein] synthase II: B6G06_03820; fatty acid synthase, bacteria type: B6G06_04410.
  3-Oxostearoyl-[acp] => (3R)-3-Hydroxyoctadecanoyl-[acyl-carrier protein]. 3-Oxostearoyl-[acp] + NADPH + H+ <=> (3R)-3-Hydroxyoctadecanoyl-[acyl-carrier protein] + NADP+ (R07763, EC 1.1.1.100, 2.3.1.-). Catalysed by 3-oxoacyl-[acyl-carrier protein] reductase: B6G06_08945; fatty acid synthase, bacteria type: B6G06_04410.
  (3R)-3-Hydroxyoctadecanoyl-[acyl-carrier protein] => (2E)-Octadecenoyl-[acp]. (3R)-3-Hydroxyoctadecanoyl-[acyl-carrier protein] <=> (2E)-Octadecenoyl-[acp] + H2O (R07764, EC 2.3.1.-). Catalysed by fatty acid synthase, bacteria type: B6G06_04410.
  (2E)-Octadecenoyl-[acp] => Octadecanoyl-[acyl-carrier protein]. (2E)-Octadecenoyl-[acp] + NADH + H+ <=> Octadecanoyl-[acyl-carrier protein] + NAD+ (R07765, EC 2.3.1.-). Catalysed by fatty acid synthase, bacteria type: B6G06_04410.
  Hexadecanoyl-[acp] => Palmitoyl-CoA. Hexadecanoyl-[acp] + CoA <=> Palmitoyl-CoA + Acyl-carrier protein (R10700, EC 2.3.1.-). Catalysed by fatty acid synthase, bacteria type: B6G06_04410.

Name of this pathway: Fatty acid metabolism - Actinomyces gaoshouyii
KEGG pathway actp01212
Class: Pathway map

## Modules complete in this genome
  beta-Oxidation, acyl-CoA synthesis (M00086)
  Fatty acid biosynthesis, elongation (M00083)
